Cysteine and methionine metabolism rn01100 Metabolic pathways in an organism or community that the file does not name
Subsystem of combined_model_with_databases_subs (diCenzo-Lab/011_2023_Soybean_FBA), a genome-scale metabolic model of an organism or community that the file does not name. It holds 5 reactions and 15 genes.

reaction | equation | compartment | EC | gene rule | PMID
Shoot R RXN-15125 c | Shoot_MNXM53 => Shoot_MNXM2 + Shoot_MNXM3414 | cytosol | - | Shoot_GN7V-64301 or Shoot_GN7V-57026 | -
Shoot R METHIONINE-GAMMA-LYASE-RXN c | Shoot_MNXM2 + Shoot_MNXM61 => Shoot_MNXM159 + Shoot_MNXM15 + Shoot_MNXM652 | cytosol | - | Shoot_GN7V-46373 or Shoot_GN7V-57871 or Shoot_GN7V-42135 or Shoot_GN7V-64903 or Shoot_GN7V-66305 | -
Root R RXN-15125 c | Root_MNXM53 => Root_MNXM2 + Root_MNXM3414 | cytosol | - | Root_GN7V-64301 or Root_GN7V-57026 | -
Root R METHIONINE-GAMMA-LYASE-RXN c | Root_MNXM2 + Root_MNXM61 => Root_MNXM159 + Root_MNXM15 + Root_MNXM652 | cytosol | - | Root_GN7V-46373 or Root_GN7V-57871 or Root_GN7V-42135 or Root_GN7V-64903 or Root_GN7V-66305 | -
Bacteroid_CYSDS | Bacteroid_MNXM2 + Bacteroid_MNXM55 <=> Bacteroid_MNXM15 + 2 Bacteroid_MNXM1 + Bacteroid_MNXM23 + Bacteroid_MNXM89582 | cytosol | - | Bacteroid_bll4445 | -

Genes: Shoot_GN7V-46373, Shoot_GN7V-57871, Shoot_GN7V-42135, Shoot_GN7V-64903, Shoot_GN7V-66305, Shoot_GN7V-64301, Shoot_GN7V-57026, Root_GN7V-46373, Root_GN7V-57871, Root_GN7V-42135, Root_GN7V-64903, Root_GN7V-66305, Root_GN7V-64301, Root_GN7V-57026, Bacteroid_bll4445